One subsystem of S50_minglc_871_04-11-2021 (andreas-wagner-uzh/community-assembly-2022), a genome-scale metabolic model of an organism or community that the file does not name: 3 reactions.
The model file names no subsystems; reactions are grouped by the subsystem or pathway that their identifiers have in BiGG, VMH, KEGG or MetaCyc, so a group may be only a fragment of its pathway.

1. rxn00286
   Succinyl-CoA + L-Malate <-> Succinate + Malyl-CoA  (cytosol)

2. succinate:NAD+ oxidoreductase
   NAD + Succinate <-> NADH + H+ + fum  (cytosol)

3. (3S)-Citryl-CoA oxaloacetate-lyase
   (3S)-Citryl-CoA <-> Acetyl-CoA + Oxaloacetate  (cytosol)

Subsystem: Carbon fixation pathways in prokaryotes